Lactobacillus gasseri 2016 (Tjmoutinho/Lactobacillus): Galactose metabolism
Organism: Lactobacillus gasseri 2016
17 reactions and 18 genes.
The model file names no subsystems; reactions are grouped by the subsystem or pathway that their identifiers have in BiGG, VMH, KEGG or MetaCyc, so a group may be only a fragment of its pathway.

1. D-Galactonate hydro-lyase (rxn02173_c), EC 4.2.1.6
   D-Galactonate -> H2O + 2-Dehydro-3-deoxy-D-galactonate  (cytosol)
   Genes: 1346615_._3_._peg_._261 or 1346615_._3_._peg_._261

2. UDPglucose 4-epimerase (rxn00214_c), EC 5.1.3.2
   UDP-glucose <-> UDP-galactose  (cytosol)
   Genes: 1346615_._3_._peg_._1639 or 1346615_._3_._peg_._645

3. UDP-D-galactopyranose furanomutase (rxn00358_c), EC 5.4.99.9
   UDP-galactose <-> UDP-D-galacto-1,4-furanose  (cytosol)
   Genes: 1346615_._3_._peg_._463

4. UTP:alpha-D-galactose-1-phosphate uridylyltransferase (rxn00355_c), EC 2.7.7.10
   UTP + D-Galactose 1-phosphate <-> PPi + UDP-galactose  (cytosol)
   Genes: 1346615_._3_._peg_._1308 or 1346615_._3_._peg_._642

5. a-galactosidase (stachyose) (rxn02596_c), EC 3.2.1.22
   H2O + Stachyose -> Galactose + Melitose  (cytosol)
   Genes: 1346615_._3_._peg_._886

6. melibiose galactohydrolase (rxn00817_c), EC 3.2.1.22
   H2O + Melibiose <-> D-Glucose + Galactose  (cytosol)
   Genes: 1346615_._3_._peg_._886

7. ATP:D-galactose 1-phosphotransferase (rxn00808_c), EC 2.7.1.6
   ATP + Galactose <-> ADP + H+ + D-Galactose 1-phosphate  (cytosol)
   Genes: 1346615_._3_._peg_._643

8. Raffinose galactohydrolase (rxn00818_c), EC 3.2.1.22
   H2O + Melitose -> Sucrose + Galactose  (cytosol)
   Genes: 1346615_._3_._peg_._886

9. sucrose glucohydrolase (rxn00575_c), EC 3.2.1.10, 3.2.1.20, 3.2.1.48
   H2O + Sucrose -> D-Glucose + D-Fructose  (cytosol)
   Genes: 1346615_._3_._peg_._844

10. Lactose 6-phosphate 6-phosphogalactohydrolase (rxn02332_c), EC 3.2.1.85
   H2O + Lactose-6-phosphate -> beta-D-Glucose + 6-Phospho-D-galactose  (cytosol)
   Genes: 1346615_._3_._peg_._1127

11. D-Galactose 6-phosphate ketol-isomerase (rxn02318_c), EC 5.3.1.26
   6-Phospho-D-galactose <-> D-Tagatose 6-phosphate  (cytosol)
   Genes: 1346615_._3_._peg_._1117 or 1346615_._3_._peg_._1118

12. UTP:D-Tagatose 6-phosphate 1-phosphotransferase (rxn02316_c), EC 2.7.1.11
   UTP + D-Tagatose 6-phosphate <-> UDP + H+ + D-Tagatose 1,6-biphosphate  (cytosol)
   Genes: 1346615_._3_._peg_._1395 or 1346615_._3_._peg_._1396

13. CTP:D-Tagatose 6-phosphate 1-phosphotransferase (rxn02315_c), EC 2.7.1.11
   CTP + D-Tagatose 6-phosphate <-> H+ + CDP + D-Tagatose 1,6-biphosphate  (cytosol)
   Genes: 1346615_._3_._peg_._1395 or 1346615_._3_._peg_._1396

14. ATP:D-tagatose-6-phosphate 1-phosphotransferase (rxn02314_c), EC 2.7.1.11, 2.7.1.144, 2.7.1.56
   ATP + D-Tagatose 6-phosphate <-> ADP + H+ + D-Tagatose 1,6-biphosphate  (cytosol)
   Genes: (1346615_._3_._peg_._1263 and 1346615_._3_._peg_._1708) or 1346615_._3_._peg_._190 or (1346615_._3_._peg_._1395 or 1346615_._3_._peg_._1396) or 1346615_._3_._peg_._643

15. ITP:D-Tagatose 6-phosphate 1-phosphotransferase (rxn02317_c), EC 2.7.1.11
   ITP + D-Tagatose 6-phosphate <-> H+ + IDP + D-Tagatose 1,6-biphosphate  (cytosol)
   Genes: 1346615_._3_._peg_._1395 or 1346615_._3_._peg_._1396

16. D-tagatose 1,6-bisphosphate D-glyceraldehyde-3-phosphate-lyase (glycerone-phosphate-forming) (rxn00787_c), EC 4.1.2.40
   D-Tagatose 1,6-biphosphate <-> Glycerone-phosphate + Glyceraldehyde3-phosphate  (cytosol)
   Genes: 1346615_._3_._peg_._1705

17. rxn03838 (rxn03838_c), EC 3.2.1.22
   H2O + Manninotriose -> Galactose + Melibiose  (cytosol)
   Genes: 1346615_._3_._peg_._886

Genes: 1346615_._3_._peg_._1395, 1346615_._3_._peg_._1396, 1346615_._3_._peg_._1263, 1346615_._3_._peg_._1708, 1346615_._3_._peg_._190, 1346615_._3_._peg_._643, 1346615_._3_._peg_._261, 1346615_._3_._peg_._1639, 1346615_._3_._peg_._645, 1346615_._3_._peg_._1705, 1346615_._3_._peg_._844, 1346615_._3_._peg_._463, 1346615_._3_._peg_._1117, 1346615_._3_._peg_._1118, 1346615_._3_._peg_._886, 1346615_._3_._peg_._1308, 1346615_._3_._peg_._642, 1346615_._3_._peg_._1127